One subsystem of pcSecKmarx_NG (edkerk/pcSecYeastSpecies), a genome-scale metabolic model of an organism or community that the file does not name: 21501 reactions and 269 genes (part 63 of 104).
The model file names no subsystems; reactions are grouped by the subsystem or pathway that their identifiers have in BiGG, VMH, KEGG or MetaCyc, so a group may be only a fragment of its pathway.

reaction | equation | compartment | EC | gene rule | PMID
KLMA_50433_Post_translation_PSTA_sec_BIP_NEFS_complex | 8 ATP [cytoplasm] + 8 H2O [cytoplasm] + KLMA 50433 translocate 3 [cytoplasm] -> 8 H+ [cytoplasm] + 8 ADP [cytoplasm] + 8 phosphate [cytoplasm] + KLMA_50433 [endoplasmic reticulum] | several | - | - | -
KLMA_50433_Survaliancecplx formation of misfoled protein_Yos9p_Hrd1p_Hrd3p | 8 Ubiquitin for Transfer [cytoplasm] + KLMA_50433_misf_G5 [endoplasmic reticulum] -> 8 Ubiquitin [cytoplasm] + KLMA 50433 misf G6 [cytoplasm] | several | - | - | -
KLMA 50433 mature LDSV Arf1p Sec3p Sec5p Sec6p Sec8p Sec10p Sec15p Exo70p Exo84p Sec4p Chc1p Clc1p | H2O [cytoplasm] + GTP [cytoplasm] + KLMA 50433 mature[Golgi] [Golgi] -> H+ [cytoplasm] + phosphate [cytoplasm] + GDP [cytoplasm] + KLMA_50433_folding [cell envelope] | several | - | - | -
r_1405_8_fwd_complex_formation | KLMA_50433_folding [cell envelope] -> r 1405 8 fwd complex [cytoplasm] | several | - | - | -
r_1405_8_rvs_complex_formation | KLMA_50433_folding [cell envelope] -> r 1405 8 rvs complex [cytoplasm] | several | - | - | -
r_1407_9_fwd_complex_formation | KLMA_50433_folding [cell envelope] -> r 1407 9 fwd complex [cytoplasm] | several | - | - | -
r_1407_9_rvs_complex_formation | KLMA_50433_folding [cell envelope] -> r 1407 9 rvs complex [cytoplasm] | several | - | - | -
r_1408_7_fwd_complex_formation | KLMA_50433_folding [cell envelope] -> r 1408 7 fwd complex [cytoplasm] | several | - | - | -
r_1408_7_rvs_complex_formation | KLMA_50433_folding [cell envelope] -> r 1408 7 rvs complex [cytoplasm] | several | - | - | -
r_1409_9_fwd_complex_formation | KLMA_50433_folding [cell envelope] -> r 1409 9 fwd complex [cytoplasm] | several | - | - | -
r_1409_9_rvs_complex_formation | KLMA_50433_folding [cell envelope] -> r 1409 9 rvs complex [cytoplasm] | several | - | - | -
r_1410_5_fwd_complex_formation | KLMA_50433_folding [cell envelope] -> r 1410 5 fwd complex [cytoplasm] | several | - | - | -
r_1410_5_rvs_complex_formation | KLMA_50433_folding [cell envelope] -> r 1410 5 rvs complex [cytoplasm] | several | - | - | -
r_1411_5_fwd_complex_formation | KLMA_50433_folding [cell envelope] -> r 1411 5 fwd complex [cytoplasm] | several | - | - | -
r_1411_5_rvs_complex_formation | KLMA_50433_folding [cell envelope] -> r 1411 5 rvs complex [cytoplasm] | several | - | - | -
r_1412_7_fwd_complex_formation | KLMA_50433_folding [cell envelope] -> r 1412 7 fwd complex [cytoplasm] | several | - | - | -
r_1412_7_rvs_complex_formation | KLMA_50433_folding [cell envelope] -> r 1412 7 rvs complex [cytoplasm] | several | - | - | -
r_1413_7_fwd_complex_formation | KLMA_50433_folding [cell envelope] -> r 1413 7 fwd complex [cytoplasm] | several | - | - | -
r_1413_7_rvs_complex_formation | KLMA_50433_folding [cell envelope] -> r 1413 7 rvs complex [cytoplasm] | several | - | - | -
r_1416_7_fwd_complex_formation | KLMA_50433_folding [cell envelope] -> r 1416 7 fwd complex [cytoplasm] | several | - | - | -
r_1416_7_rvs_complex_formation | KLMA_50433_folding [cell envelope] -> r 1416 7 rvs complex [cytoplasm] | several | - | - | -
r_1417_4_fwd_complex_formation | KLMA_50433_folding [cell envelope] -> r 1417 4 fwd complex [cytoplasm] | several | - | - | -
r_1417_4_rvs_complex_formation | KLMA_50433_folding [cell envelope] -> r 1417 4 rvs complex [cytoplasm] | several | - | - | -
r_1418_11_fwd_complex_formation | KLMA_50433_folding [cell envelope] -> r 1418 11 fwd complex [cytoplasm] | several | - | - | -
r_1418_11_rvs_complex_formation | KLMA_50433_folding [cell envelope] -> r 1418 11 rvs complex [cytoplasm] | several | - | - | -
r_1419_9_fwd_complex_formation | KLMA_50433_folding [cell envelope] -> r 1419 9 fwd complex [cytoplasm] | several | - | - | -
r_1419_9_rvs_complex_formation | KLMA_50433_folding [cell envelope] -> r 1419 9 rvs complex [cytoplasm] | several | - | - | -
r_1423_9_fwd_complex_formation | KLMA_50433_folding [cell envelope] -> r 1423 9 fwd complex [cytoplasm] | several | - | - | -
r_1423_9_rvs_complex_formation | KLMA_50433_folding [cell envelope] -> r 1423 9 rvs complex [cytoplasm] | several | - | - | -
r_1424_11_fwd_complex_formation | KLMA_50433_folding [cell envelope] -> r 1424 11 fwd complex [cytoplasm] | several | - | - | -
r_1424_11_rvs_complex_formation | KLMA_50433_folding [cell envelope] -> r 1424 11 rvs complex [cytoplasm] | several | - | - | -
r_1425_18_fwd_complex_formation | KLMA_50433_folding [cell envelope] -> r 1425 18 fwd complex [cytoplasm] | several | - | - | -
r_1425_18_rvs_complex_formation | KLMA_50433_folding [cell envelope] -> r 1425 18 rvs complex [cytoplasm] | several | - | - | -
r_1429_7_fwd_complex_formation | KLMA_50433_folding [cell envelope] -> r 1429 7 fwd complex [cytoplasm] | several | - | - | -
r_1429_7_rvs_complex_formation | KLMA_50433_folding [cell envelope] -> r 1429 7 rvs complex [cytoplasm] | several | - | - | -
r_1430_9_fwd_complex_formation | KLMA_50433_folding [cell envelope] -> r 1430 9 fwd complex [cytoplasm] | several | - | - | -
r_1430_9_rvs_complex_formation | KLMA_50433_folding [cell envelope] -> r 1430 9 rvs complex [cytoplasm] | several | - | - | -
r_1431_9_fwd_complex_formation | KLMA_50433_folding [cell envelope] -> r 1431 9 fwd complex [cytoplasm] | several | - | - | -
r_1431_9_rvs_complex_formation | KLMA_50433_folding [cell envelope] -> r 1431 9 rvs complex [cytoplasm] | several | - | - | -
r_1432_7_fwd_complex_formation | KLMA_50433_folding [cell envelope] -> r 1432 7 fwd complex [cytoplasm] | several | - | - | -
r_1432_7_rvs_complex_formation | KLMA_50433_folding [cell envelope] -> r 1432 7 rvs complex [cytoplasm] | several | - | - | -
r_1433_8_fwd_complex_formation | KLMA_50433_folding [cell envelope] -> r 1433 8 fwd complex [cytoplasm] | several | - | - | -
r_1433_8_rvs_complex_formation | KLMA_50433_folding [cell envelope] -> r 1433 8 rvs complex [cytoplasm] | several | - | - | -
r_1437_8_fwd_complex_formation | KLMA_50433_folding [cell envelope] -> r 1437 8 fwd complex [cytoplasm] | several | - | - | -
r_1437_8_rvs_complex_formation | KLMA_50433_folding [cell envelope] -> r 1437 8 rvs complex [cytoplasm] | several | - | - | -
r_1442_9_fwd_complex_formation | KLMA_50433_folding [cell envelope] -> r 1442 9 fwd complex [cytoplasm] | several | - | - | -
r_1442_9_rvs_complex_formation | KLMA_50433_folding [cell envelope] -> r 1442 9 rvs complex [cytoplasm] | several | - | - | -
r_1444_7_fwd_complex_formation | KLMA_50433_folding [cell envelope] -> r 1444 7 fwd complex [cytoplasm] | several | - | - | -
r_1444_7_rvs_complex_formation | KLMA_50433_folding [cell envelope] -> r 1444 7 rvs complex [cytoplasm] | several | - | - | -
r_1445_7_fwd_complex_formation | KLMA_50433_folding [cell envelope] -> r 1445 7 fwd complex [cytoplasm] | several | - | - | -
r_1445_7_rvs_complex_formation | KLMA_50433_folding [cell envelope] -> r 1445 7 rvs complex [cytoplasm] | several | - | - | -
r_1448_7_fwd_complex_formation | KLMA_50433_folding [cell envelope] -> r 1448 7 fwd complex [cytoplasm] | several | - | - | -
r_1448_7_rvs_complex_formation | KLMA_50433_folding [cell envelope] -> r 1448 7 rvs complex [cytoplasm] | several | - | - | -
KLMA_50434 Signal peptidase | H2O [cytoplasm] + KLMA 50434 translocate 3 [cytoplasm] -> KLMA_50434 [endoplasmic reticulum] + KLMA_50434_sp [endoplasmic reticulum] | several | - | - | -
KLMA_50434_export sp to cytosol | KLMA_50434_sp [endoplasmic reticulum] -> KLMA 50434 sp [cytoplasm] | several | - | - | -
KLMA_50434_Survaliancecplx formation of misfoled protein_Yos9p_Hrd1p_Hrd3p | 8 Ubiquitin for Transfer [cytoplasm] + KLMA_50434_misf_G5 [endoplasmic reticulum] -> 8 Ubiquitin [cytoplasm] + KLMA 50434 misf G6 [cytoplasm] | several | - | - | -
KLMA 50434 mature LDSV Arf1p Sec3p Sec5p Sec6p Sec8p Sec10p Sec15p Exo70p Exo84p Sec4p Chc1p Clc1p | H2O [cytoplasm] + GTP [cytoplasm] + KLMA 50434 mature[Golgi] [Golgi] -> H+ [cytoplasm] + phosphate [cytoplasm] + GDP [cytoplasm] + KLMA_50434_folding [cell envelope] | several | - | - | -
r_0146_complex_formation | KLMA_50434_folding [cell envelope] -> r 0146 complex [cytoplasm] | several | - | - | -
KLMA_50447 Signal peptidase | H2O [cytoplasm] + KLMA 50447 translocate 3 [cytoplasm] -> KLMA_50447 [endoplasmic reticulum] + KLMA_50447_sp [endoplasmic reticulum] | several | - | - | -
KLMA_50447_export sp to cytosol | KLMA_50447_sp [endoplasmic reticulum] -> KLMA 50447 sp [cytoplasm] | several | - | - | -
KLMA_50447_ERADM_sec_Sbh1p_Sss1p_Ssh1p_Cdc48p_Ubx2p_Ufd1p_Npl4p_complex | 8 Ubiquitin for Transfer [cytoplasm] + KLMA_50447_misf_G5 [endoplasmic reticulum] -> 8 Ubiquitin [cytoplasm] + KLMA 50447 misf G6 [cytoplasm] | several | - | - | -
KLMA 50447 mature GLER COPI formation Arf1p Gea1p Gea2p Rer1p Erd2p Cop1p Sec26p Sec27p Sec21p Ret2p Sec28p Ret3p | 2 H2O [cytoplasm] + 2 GTP [cytoplasm] + KLMA 50447 mature[Golgi] [Golgi] -> 2 H+ [cytoplasm] + 2 phosphate [cytoplasm] + 2 GDP [cytoplasm] + KLMA 50447 mature COPI G1 [cytoplasm] | several | - | - | -
KLMA 50447 mature GLER COPI uncoating and fission Rer1p Ret2p Cop1p Sec27p Sec21p Bet1p | KLMA 50447 mature COPI G1 [cytoplasm] -> KLMA_50447_mature [endoplasmic reticulum] | several | - | - | -
KLMA_50447_mature_GLER3_final demand | KLMA_50447_mature [endoplasmic reticulum] -> KLMA_50447_folding [endoplasmic reticulum membrane] | several | - | - | -
r_1625_2_fwd_complex_formation | KLMA_50447_folding [endoplasmic reticulum membrane] -> r 1625 2 fwd complex [cytoplasm] | several | - | - | -
r_1625_2_rvs_complex_formation | KLMA_50447_folding [endoplasmic reticulum membrane] -> r 1625 2 rvs complex [cytoplasm] | several | - | - | -
Importing KLMA_50469 into m | KLMA 50469 peptide [cytoplasm] -> KLMA 50469 peptide [mitochondrion] | several | - | - | -
export KLMA_50469 subunit from m | KLMA 50469 subunit [mitochondrion] -> KLMA 50469 subunit [cytoplasm] | several | - | - | -
KLMA_50482 Signal peptidase | H2O [cytoplasm] + KLMA 50482 translocate 3 [cytoplasm] -> KLMA_50482 [endoplasmic reticulum] + KLMA_50482_sp [endoplasmic reticulum] | several | - | - | -
KLMA_50482_export sp to cytosol | KLMA_50482_sp [endoplasmic reticulum] -> KLMA 50482 sp [cytoplasm] | several | - | - | -
KLMA_50482_Survaliancecplx formation of misfoled protein_Yos9p_Hrd1p_Hrd3p | 8 Ubiquitin for Transfer [cytoplasm] + KLMA_50482_misf_G5 [endoplasmic reticulum] -> 8 Ubiquitin [cytoplasm] + KLMA 50482 misf G6 [cytoplasm] | several | - | - | -
KLMA 50482 mature LDSV Arf1p Sec3p Sec5p Sec6p Sec8p Sec10p Sec15p Exo70p Exo84p Sec4p Chc1p Clc1p | H2O [cytoplasm] + GTP [cytoplasm] + KLMA 50482 mature[Golgi] [Golgi] -> H+ [cytoplasm] + phosphate [cytoplasm] + GDP [cytoplasm] + KLMA_50482_folding [cell envelope] | several | - | - | -
r_1591_1_fwd_complex_formation | KLMA_50482_folding [cell envelope] -> r 1591 1 fwd complex [cytoplasm] | several | - | - | -
r_1591_1_rvs_complex_formation | KLMA_50482_folding [cell envelope] -> r 1591 1 rvs complex [cytoplasm] | several | - | - | -
r_1594_fwd_complex_formation | KLMA_50482_folding [cell envelope] -> r 1594 fwd complex [cytoplasm] | several | - | - | -
r_1594_rvs_complex_formation | KLMA_50482_folding [cell envelope] -> r 1594 rvs complex [cytoplasm] | several | - | - | -
r_1674_fwd_complex_formation | KLMA_50482_folding [cell envelope] -> r 1674 fwd complex [cytoplasm] | several | - | - | -
r_1674_rvs_complex_formation | KLMA_50482_folding [cell envelope] -> r 1674 rvs complex [cytoplasm] | several | - | - | -
r_1683_fwd_complex_formation | KLMA_50482_folding [cell envelope] -> r 1683 fwd complex [cytoplasm] | several | - | - | -
r_1683_rvs_complex_formation | KLMA_50482_folding [cell envelope] -> r 1683 rvs complex [cytoplasm] | several | - | - | -
r_1686_fwd_complex_formation | KLMA_50482_folding [cell envelope] -> r 1686 fwd complex [cytoplasm] | several | - | - | -
r_1686_rvs_complex_formation | KLMA_50482_folding [cell envelope] -> r 1686 rvs complex [cytoplasm] | several | - | - | -
r_1691_fwd_complex_formation | KLMA_50482_folding [cell envelope] -> r 1691 fwd complex [cytoplasm] | several | - | - | -
r_1691_rvs_complex_formation | KLMA_50482_folding [cell envelope] -> r 1691 rvs complex [cytoplasm] | several | - | - | -
r_1693_fwd_complex_formation | KLMA_50482_folding [cell envelope] -> r 1693 fwd complex [cytoplasm] | several | - | - | -
r_1693_rvs_complex_formation | KLMA_50482_folding [cell envelope] -> r 1693 rvs complex [cytoplasm] | several | - | - | -
r_1707_fwd_complex_formation | KLMA_50482_folding [cell envelope] -> r 1707 fwd complex [cytoplasm] | several | - | - | -
r_1707_rvs_complex_formation | KLMA_50482_folding [cell envelope] -> r 1707 rvs complex [cytoplasm] | several | - | - | -
r_1714_fwd_complex_formation | KLMA_50482_folding [cell envelope] -> r 1714 fwd complex [cytoplasm] | several | - | - | -
r_1714_rvs_complex_formation | KLMA_50482_folding [cell envelope] -> r 1714 rvs complex [cytoplasm] | several | - | - | -
r_1717_fwd_complex_formation | KLMA_50482_folding [cell envelope] -> r 1717 fwd complex [cytoplasm] | several | - | - | -
r_1717_rvs_complex_formation | KLMA_50482_folding [cell envelope] -> r 1717 rvs complex [cytoplasm] | several | - | - | -
Importing KLMA_50493 into m | KLMA 50493 peptide [cytoplasm] -> KLMA 50493 peptide [mitochondrion] | several | - | - | -
export KLMA_50493 subunit from m | KLMA 50493 subunit [mitochondrion] -> KLMA 50493 subunit [cytoplasm] | several | - | - | -
KLMA_50506 Signal peptidase | H2O [cytoplasm] + KLMA 50506 translocate 3 [cytoplasm] -> KLMA_50506 [endoplasmic reticulum] + KLMA_50506_sp [endoplasmic reticulum] | several | - | - | -
KLMA_50506_OG_EROG_Pmt2p_Pmt5p_Pmt1p_Pmt6p_Pmt4p_Pmt3p_complex ER O-glycosylation | dolichyl D-mannosyl phosphate [endoplasmic reticulum] + KLMA_50506 [endoplasmic reticulum] -> dolichyl phosphate[endoplasmic reticulum] + KLMA_50506_OG_M1 [endoplasmic reticulum] | several | - | - | -
KLMA_50506_OG_M1_ERNG_NG_OSTC_complex ER N-glycosylation | 5 Glucose(3)Mannose(9)GlucoseNAc(2)-PP-dolichol [endoplasmic reticulum] + KLMA_50506_OG_M1 [endoplasmic reticulum] -> 5 dolichyl phosphate[endoplasmic reticulum] + KLMA_50506_OG_M1_G3M9 [endoplasmic reticulum] | several | - | - | -
KLMA_50506_export sp to cytosol | KLMA_50506_sp [endoplasmic reticulum] -> KLMA 50506 sp [cytoplasm] | several | - | - | -
KLMA_50506_OG_M1_M9_Survaliancecplx formation of misfoled protein_Yos9p_Hrd1p_Hrd3p | 8 Ubiquitin for Transfer [cytoplasm] + KLMA_50506_OG_M1_M9_misf_G5 [endoplasmic reticulum] -> 8 Ubiquitin [cytoplasm] + KLMA 50506 OG M1 M9 misf G6 [cytoplasm] | several | - | - | -
KLMA 50506 OG M1 M9 ERAD sec Dsk2p Rad23p Png1p Uba1p complex | KLMA 50506 OG M1 M9 misf G6 [cytoplasm] -> 10 N-acetyl-alpha-D-glucosamine 1-phosphate [cytoplasm] + 36 D-mannose [endoplasmic reticulum] + KLMA 50506 misfolding [cytoplasm] | several | - | - | -
KLMA 50506 OG M1 M8 GNG M3GNA4G2S2 GOG G2 mature LDSV Arf1p Sec3p Sec5p Sec6p Sec8p Sec10p Sec15p Exo70p Exo84p Sec4p Chc1p Clc1p | H2O [cytoplasm] + GTP [cytoplasm] + KLMA 50506 OG M1 M8 GNG M3GNA4G2S2 GOG G2 mature[Golgi] [Golgi] -> H+ [cytoplasm] + phosphate [cytoplasm] + GDP [cytoplasm] + KLMA_50506_folding [cell envelope] | several | - | - | -
r_1498_fwd_complex_formation | KLMA_50506_folding [cell envelope] -> r 1498 fwd complex [cytoplasm] | several | - | - | -
r_1498_rvs_complex_formation | KLMA_50506_folding [cell envelope] -> r 1498 rvs complex [cytoplasm] | several | - | - | -
KLMA_50507_Post_translation_PSTA_sec_BIP_NEFS_complex | 21 ATP [cytoplasm] + 21 H2O [cytoplasm] + KLMA 50507 translocate 3 [cytoplasm] -> 21 H+ [cytoplasm] + 21 ADP [cytoplasm] + 21 phosphate [cytoplasm] + KLMA_50507 [endoplasmic reticulum] | several | - | - | -
KLMA_50507_Survaliancecplx formation of misfoled protein_Yos9p_Hrd1p_Hrd3p | 8 Ubiquitin for Transfer [cytoplasm] + KLMA_50507_misf_G5 [endoplasmic reticulum] -> 8 Ubiquitin [cytoplasm] + KLMA 50507 misf G6 [cytoplasm] | several | - | - | -
KLMA 50507 mature LDSV Arf1p Sec3p Sec5p Sec6p Sec8p Sec10p Sec15p Exo70p Exo84p Sec4p Chc1p Clc1p | H2O [cytoplasm] + GTP [cytoplasm] + KLMA 50507 mature[Golgi] [Golgi] -> H+ [cytoplasm] + phosphate [cytoplasm] + GDP [cytoplasm] + KLMA_50507_folding [cell envelope] | several | - | - | -
r_1318_24_complex_formation | KLMA_50507_folding [cell envelope] -> r 1318 24 complex [cytoplasm] | several | - | - | -
r_1319_24_fwd_complex_formation | KLMA_50507_folding [cell envelope] -> r 1319 24 fwd complex [cytoplasm] | several | - | - | -
r_1319_24_rvs_complex_formation | KLMA_50507_folding [cell envelope] -> r 1319 24 rvs complex [cytoplasm] | several | - | - | -
r_1322_14_complex_formation | KLMA_50507_folding [cell envelope] -> r 1322 14 complex [cytoplasm] | several | - | - | -
r_1327_24_complex_formation | KLMA_50507_folding [cell envelope] -> r 1327 24 complex [cytoplasm] | several | - | - | -
r_1330_24_complex_formation | KLMA_50507_folding [cell envelope] -> r 1330 24 complex [cytoplasm] | several | - | - | -
r_1332_19_complex_formation | KLMA_50507_folding [cell envelope] -> r 1332 19 complex [cytoplasm] | several | - | - | -
r_1340_15_complex_formation | KLMA_50507_folding [cell envelope] -> r 1340 15 complex [cytoplasm] | several | - | - | -
r_1342_24_complex_formation | KLMA_50507_folding [cell envelope] -> r 1342 24 complex [cytoplasm] | several | - | - | -
r_1345_18_complex_formation | KLMA_50507_folding [cell envelope] -> r 1345 18 complex [cytoplasm] | several | - | - | -
r_1354_25_complex_formation | KLMA_50507_folding [cell envelope] -> r 1354 25 complex [cytoplasm] | several | - | - | -
r_1356_23_complex_formation | KLMA_50507_folding [cell envelope] -> r 1356 23 complex [cytoplasm] | several | - | - | -
r_1357_26_complex_formation | KLMA_50507_folding [cell envelope] -> r 1357 26 complex [cytoplasm] | several | - | - | -
r_1359_14_complex_formation | KLMA_50507_folding [cell envelope] -> r 1359 14 complex [cytoplasm] | several | - | - | -
r_1361_25_complex_formation | KLMA_50507_folding [cell envelope] -> r 1361 25 complex [cytoplasm] | several | - | - | -
r_1362_17_complex_formation | KLMA_50507_folding [cell envelope] -> r 1362 17 complex [cytoplasm] | several | - | - | -
r_1363_26_complex_formation | KLMA_50507_folding [cell envelope] -> r 1363 26 complex [cytoplasm] | several | - | - | -
r_1364_24_complex_formation | KLMA_50507_folding [cell envelope] -> r 1364 24 complex [cytoplasm] | several | - | - | -
r_1365_28_complex_formation | KLMA_50507_folding [cell envelope] -> r 1365 28 complex [cytoplasm] | several | - | - | -
r_1367_26_complex_formation | KLMA_50507_folding [cell envelope] -> r 1367 26 complex [cytoplasm] | several | - | - | -
r_1368_24_complex_formation | KLMA_50507_folding [cell envelope] -> r 1368 24 complex [cytoplasm] | several | - | - | -
r_1369_25_complex_formation | KLMA_50507_folding [cell envelope] -> r 1369 25 complex [cytoplasm] | several | - | - | -
r_1370_15_complex_formation | KLMA_50507_folding [cell envelope] -> r 1370 15 complex [cytoplasm] | several | - | - | -
r_1371_25_complex_formation | KLMA_50507_folding [cell envelope] -> r 1371 25 complex [cytoplasm] | several | - | - | -
r_1373_25_complex_formation | KLMA_50507_folding [cell envelope] -> r 1373 25 complex [cytoplasm] | several | - | - | -
r_1374_24_complex_formation | KLMA_50507_folding [cell envelope] -> r 1374 24 complex [cytoplasm] | several | - | - | -
r_1375_25_complex_formation | KLMA_50507_folding [cell envelope] -> r 1375 25 complex [cytoplasm] | several | - | - | -
r_1376_24_complex_formation | KLMA_50507_folding [cell envelope] -> r 1376 24 complex [cytoplasm] | several | - | - | -
r_1377_26_complex_formation | KLMA_50507_folding [cell envelope] -> r 1377 26 complex [cytoplasm] | several | - | - | -
r_1378_26_complex_formation | KLMA_50507_folding [cell envelope] -> r 1378 26 complex [cytoplasm] | several | - | - | -
r_1379_25_complex_formation | KLMA_50507_folding [cell envelope] -> r 1379 25 complex [cytoplasm] | several | - | - | -
r_1401_24_complex_formation | KLMA_50507_folding [cell envelope] -> r 1401 24 complex [cytoplasm] | several | - | - | -
r_1402_24_complex_formation | KLMA_50507_folding [cell envelope] -> r 1402 24 complex [cytoplasm] | several | - | - | -
r_1403_24_complex_formation | KLMA_50507_folding [cell envelope] -> r 1403 24 complex [cytoplasm] | several | - | - | -
r_1559_24_complex_formation | KLMA_50507_folding [cell envelope] -> r 1559 24 complex [cytoplasm] | several | - | - | -
r_1560_24_complex_formation | KLMA_50507_folding [cell envelope] -> r 1560 24 complex [cytoplasm] | several | - | - | -
Importing KLMA_50513 into m | KLMA 50513 peptide [cytoplasm] -> KLMA 50513 peptide [mitochondrion] | several | - | - | -
export KLMA_50513 subunit from m | KLMA 50513 subunit [mitochondrion] -> KLMA 50513 subunit [cytoplasm] | several | - | - | -
KLMA_50550_Post_translation_PSTA_sec_BIP_NEFS_complex | 4 ATP [cytoplasm] + 4 H2O [cytoplasm] + KLMA 50550 translocate 3 [cytoplasm] -> 4 H+ [cytoplasm] + 4 ADP [cytoplasm] + 4 phosphate [cytoplasm] + KLMA_50550 [endoplasmic reticulum] | several | - | - | -
KLMA_50550_Survaliancecplx formation of misfoled protein_Yos9p_Hrd1p_Hrd3p | 8 Ubiquitin for Transfer [cytoplasm] + KLMA_50550_misf_G5 [endoplasmic reticulum] -> 8 Ubiquitin [cytoplasm] + KLMA 50550 misf G6 [cytoplasm] | several | - | - | -
KLMA 50550 mature LDSV Arf1p Sec3p Sec5p Sec6p Sec8p Sec10p Sec15p Exo70p Exo84p Sec4p Chc1p Clc1p | H2O [cytoplasm] + GTP [cytoplasm] + KLMA 50550 mature[Golgi] [Golgi] -> H+ [cytoplasm] + phosphate [cytoplasm] + GDP [cytoplasm] + KLMA_50550_folding [cell envelope] | several | - | - | -
r_1223_9_complex_formation | KLMA_50550_folding [cell envelope] -> r 1223 9 complex [cytoplasm] | several | - | - | -
r_1225_9_complex_formation | KLMA_50550_folding [cell envelope] -> r 1225 9 complex [cytoplasm] | several | - | - | -
r_1227_8_complex_formation | KLMA_50550_folding [cell envelope] -> r 1227 8 complex [cytoplasm] | several | - | - | -
r_1229_8_complex_formation | KLMA_50550_folding [cell envelope] -> r 1229 8 complex [cytoplasm] | several | - | - | -
r_1231_8_complex_formation | KLMA_50550_folding [cell envelope] -> r 1231 8 complex [cytoplasm] | several | - | - | -
r_1280_8_complex_formation | KLMA_50550_folding [cell envelope] -> r 1280 8 complex [cytoplasm] | several | - | - | -
r_1287_8_complex_formation | KLMA_50550_folding [cell envelope] -> r 1287 8 complex [cytoplasm] | several | - | - | -
r_1290_8_complex_formation | KLMA_50550_folding [cell envelope] -> r 1290 8 complex [cytoplasm] | several | - | - | -
r_1300_7_complex_formation | KLMA_50550_folding [cell envelope] -> r 1300 7 complex [cytoplasm] | several | - | - | -
r_1302_8_complex_formation | KLMA_50550_folding [cell envelope] -> r 1302 8 complex [cytoplasm] | several | - | - | -
KLMA_50573 Signal peptidase | H2O [cytoplasm] + KLMA 50573 translocate 3 [cytoplasm] -> KLMA_50573 [endoplasmic reticulum] + KLMA_50573_sp [endoplasmic reticulum] | several | - | - | -
KLMA_50573_ERNG_NG_OSTC_complex ER N-glycosylation | 2 Glucose(3)Mannose(9)GlucoseNAc(2)-PP-dolichol [endoplasmic reticulum] + KLMA_50573 [endoplasmic reticulum] -> 2 dolichyl phosphate[endoplasmic reticulum] + KLMA_50573_G3M9 [endoplasmic reticulum] | several | - | - | -
KLMA_50573_export sp to cytosol | KLMA_50573_sp [endoplasmic reticulum] -> KLMA 50573 sp [cytoplasm] | several | - | - | -
KLMA 50573 M9 ERADM sec Sbh1p Sss1p Ssh1p Cdc48p Ubx2p Ufd1p Npl4p complex | 8 Ubiquitin for Transfer [cytoplasm] + KLMA_50573_M9_misf_G5 [endoplasmic reticulum] -> 8 Ubiquitin [cytoplasm] + KLMA 50573 M9 misf G6 [cytoplasm] | several | - | - | -
KLMA 50573 M9 ERAD sec Dsk2p Rad23p Png1p Uba1p complex | KLMA 50573 M9 misf G6 [cytoplasm] -> 4 N-acetyl-alpha-D-glucosamine 1-phosphate [cytoplasm] + 14 D-mannose [endoplasmic reticulum] + KLMA 50573 misfolding [cytoplasm] | several | - | - | -
KLMA 50573 M8 GNG M3GNA4G2S2 mature GLER COPI formation Arf1p Gea1p Gea2p Rer1p Erd2p Cop1p Sec26p Sec27p Sec21p Ret2p Sec28p Ret3p | 2 H2O [cytoplasm] + 2 GTP [cytoplasm] + KLMA 50573 M8 GNG M3GNA4G2S2 mature[Golgi] [Golgi] -> 2 H+ [cytoplasm] + 2 phosphate [cytoplasm] + 2 GDP [cytoplasm] + KLMA 50573 M8 GNG M3GNA4G2S2 mature COPI G1 [cytoplasm] | several | - | - | -
KLMA 50573 M8 GNG M3GNA4G2S2 mature GLER COPI uncoating and fission Rer1p Ret2p Cop1p Sec27p Sec21p Bet1p | KLMA 50573 M8 GNG M3GNA4G2S2 mature COPI G1 [cytoplasm] -> KLMA_50573_mature [endoplasmic reticulum] | several | - | - | -
KLMA_50573_M8_GNG_M3GNA4G2S2_mature_GLER3_final demand | KLMA_50573_mature [endoplasmic reticulum] -> KLMA_50573_folding [endoplasmic reticulum membrane] | several | - | - | -
r_1601_fwd_complex_formation | KLMA_50573_folding [endoplasmic reticulum membrane] -> r 1601 fwd complex [cytoplasm] | several | - | - | -
r_1601_rvs_complex_formation | KLMA_50573_folding [endoplasmic reticulum membrane] -> r 1601 rvs complex [cytoplasm] | several | - | - | -
r_1722_fwd_complex_formation | KLMA_50573_folding [endoplasmic reticulum membrane] -> r 1722 fwd complex [cytoplasm] | several | - | - | -
r_1722_rvs_complex_formation | KLMA_50573_folding [endoplasmic reticulum membrane] -> r 1722 rvs complex [cytoplasm] | several | - | - | -
KLMA_50578_Post_translation_PSTA_sec_BIP_NEFS_complex | 8 ATP [cytoplasm] + 8 H2O [cytoplasm] + KLMA 50578 translocate 3 [cytoplasm] -> 8 H+ [cytoplasm] + 8 ADP [cytoplasm] + 8 phosphate [cytoplasm] + KLMA_50578 [endoplasmic reticulum] | several | - | - | -
KLMA_50578_Survaliancecplx formation of misfoled protein_Yos9p_Hrd1p_Hrd3p | 8 Ubiquitin for Transfer [cytoplasm] + KLMA_50578_misf_G5 [endoplasmic reticulum] -> 8 Ubiquitin [cytoplasm] + KLMA 50578 misf G6 [cytoplasm] | several | - | - | -
KLMA 50578 mature GLER COPI formation Arf1p Gea1p Gea2p Rer1p Erd2p Cop1p Sec26p Sec27p Sec21p Ret2p Sec28p Ret3p | 2 H2O [cytoplasm] + 2 GTP [cytoplasm] + KLMA 50578 mature[Golgi] [Golgi] -> 2 H+ [cytoplasm] + 2 phosphate [cytoplasm] + 2 GDP [cytoplasm] + KLMA 50578 mature COPI G1 [cytoplasm] | several | - | - | -
KLMA 50578 mature GLER COPI uncoating and fission Rer1p Ret2p Cop1p Sec27p Sec21p Bet1p | KLMA 50578 mature COPI G1 [cytoplasm] -> KLMA_50578_mature [endoplasmic reticulum] | several | - | - | -
Importing KLMA_50581 into m | KLMA 50581 peptide [cytoplasm] -> KLMA 50581 peptide [mitochondrion] | several | - | - | -
export KLMA_50581 subunit from m | KLMA 50581 subunit [mitochondrion] -> KLMA 50581 subunit [cytoplasm] | several | - | - | -
KLMA_50597 Signal peptidase | H2O [cytoplasm] + KLMA 50597 translocate 3 [cytoplasm] -> KLMA_50597 [endoplasmic reticulum] + KLMA_50597_sp [endoplasmic reticulum] | several | - | - | -
KLMA_50597_export sp to cytosol | KLMA_50597_sp [endoplasmic reticulum] -> KLMA 50597 sp [cytoplasm] | several | - | - | -
KLMA_50597_ERADM_sec_Sbh1p_Sss1p_Ssh1p_Cdc48p_Ubx2p_Ufd1p_Npl4p_complex | 8 Ubiquitin for Transfer [cytoplasm] + KLMA_50597_misf_G5 [endoplasmic reticulum] -> 8 Ubiquitin [cytoplasm] + KLMA 50597 misf G6 [cytoplasm] | several | - | - | -
KLMA 50597 mature GLER COPI formation Arf1p Gea1p Gea2p Rer1p Erd2p Cop1p Sec26p Sec27p Sec21p Ret2p Sec28p Ret3p | 2 H2O [cytoplasm] + 2 GTP [cytoplasm] + KLMA 50597 mature[Golgi] [Golgi] -> 2 H+ [cytoplasm] + 2 phosphate [cytoplasm] + 2 GDP [cytoplasm] + KLMA 50597 mature COPI G1 [cytoplasm] | several | - | - | -
KLMA 50597 mature GLER COPI uncoating and fission Rer1p Ret2p Cop1p Sec27p Sec21p Bet1p | KLMA 50597 mature COPI G1 [cytoplasm] -> KLMA_50597_mature [endoplasmic reticulum] | several | - | - | -
KLMA_50597_mature_GLER3_final demand | KLMA_50597_mature [endoplasmic reticulum] -> KLMA_50597_folding [endoplasmic reticulum membrane] | several | - | - | -
r_0177_2_complex_formation | KLMA_50597_folding [endoplasmic reticulum membrane] -> r 0177 2 complex [cytoplasm] | several | - | - | -
r_1173_1_fwd_complex_formation | KLMA_50597_folding [endoplasmic reticulum membrane] -> r 1173 1 fwd complex [cytoplasm] | several | - | - | -
r_1173_1_rvs_complex_formation | KLMA_50597_folding [endoplasmic reticulum membrane] -> r 1173 1 rvs complex [cytoplasm] | several | - | - | -
KLMA_50609 Signal peptidase | H2O [cytoplasm] + KLMA 50609 translocate 3 [cytoplasm] -> KLMA_50609 [endoplasmic reticulum] + KLMA_50609_sp [endoplasmic reticulum] | several | - | - | -
KLMA_50609_ERNG_NG_OSTC_complex ER N-glycosylation | 3 Glucose(3)Mannose(9)GlucoseNAc(2)-PP-dolichol [endoplasmic reticulum] + KLMA_50609 [endoplasmic reticulum] -> 3 dolichyl phosphate[endoplasmic reticulum] + KLMA_50609_G3M9 [endoplasmic reticulum] | several | - | - | -
KLMA_50609_export sp to cytosol | KLMA_50609_sp [endoplasmic reticulum] -> KLMA 50609 sp [cytoplasm] | several | - | - | -
KLMA 50609 M9 ERADM sec Sbh1p Sss1p Ssh1p Cdc48p Ubx2p Ufd1p Npl4p complex | 8 Ubiquitin for Transfer [cytoplasm] + KLMA_50609_M9_misf_G5 [endoplasmic reticulum] -> 8 Ubiquitin [cytoplasm] + KLMA 50609 M9 misf G6 [cytoplasm] | several | - | - | -
KLMA 50609 M9 ERAD sec Dsk2p Rad23p Png1p Uba1p complex | KLMA 50609 M9 misf G6 [cytoplasm] -> 6 N-acetyl-alpha-D-glucosamine 1-phosphate [cytoplasm] + 21 D-mannose [endoplasmic reticulum] + KLMA 50609 misfolding [cytoplasm] | several | - | - | -
KLMA 50609 M8 GNG M3GNA4G2S2 mature GLER COPI formation Arf1p Gea1p Gea2p Rer1p Erd2p Cop1p Sec26p Sec27p Sec21p Ret2p Sec28p Ret3p | 2 H2O [cytoplasm] + 2 GTP [cytoplasm] + KLMA 50609 M8 GNG M3GNA4G2S2 mature[Golgi] [Golgi] -> 2 H+ [cytoplasm] + 2 phosphate [cytoplasm] + 2 GDP [cytoplasm] + KLMA 50609 M8 GNG M3GNA4G2S2 mature COPI G1 [cytoplasm] | several | - | - | -
KLMA 50609 M8 GNG M3GNA4G2S2 mature GLER COPI uncoating and fission Rer1p Ret2p Cop1p Sec27p Sec21p Bet1p | KLMA 50609 M8 GNG M3GNA4G2S2 mature COPI G1 [cytoplasm] -> KLMA_50609_mature [endoplasmic reticulum] | several | - | - | -
KLMA_50609_M8_GNG_M3GNA4G2S2_mature_GLER3_final demand | KLMA_50609_mature [endoplasmic reticulum] -> KLMA_50609_folding [endoplasmic reticulum membrane] | several | - | - | -
r_0888_fwd_complex_formation | KLMA_50609_folding [endoplasmic reticulum membrane] -> r 0888 fwd complex [cytoplasm] | several | - | - | -
r_0888_rvs_complex_formation | KLMA_50609_folding [endoplasmic reticulum membrane] -> r 0888 rvs complex [cytoplasm] | several | - | - | -
r_0889_fwd_complex_formation | KLMA_50609_folding [endoplasmic reticulum membrane] -> r 0889 fwd complex [cytoplasm] | several | - | - | -
r_0889_rvs_complex_formation | KLMA_50609_folding [endoplasmic reticulum membrane] -> r 0889 rvs complex [cytoplasm] | several | - | - | -
r_0892_fwd_complex_formation | KLMA_50609_folding [endoplasmic reticulum membrane] -> r 0892 fwd complex [cytoplasm] | several | - | - | -
r_0892_rvs_complex_formation | KLMA_50609_folding [endoplasmic reticulum membrane] -> r 0892 rvs complex [cytoplasm] | several | - | - | -
r_0893_fwd_complex_formation | KLMA_50609_folding [endoplasmic reticulum membrane] -> r 0893 fwd complex [cytoplasm] | several | - | - | -
r_0893_rvs_complex_formation | KLMA_50609_folding [endoplasmic reticulum membrane] -> r 0893 rvs complex [cytoplasm] | several | - | - | -
KLMA_50625_Post_translation_PSTA_sec_BIP_NEFS_complex | 14 ATP [cytoplasm] + 14 H2O [cytoplasm] + KLMA 50625 translocate 3 [cytoplasm] -> 14 H+ [cytoplasm] + 14 ADP [cytoplasm] + 14 phosphate [cytoplasm] + KLMA_50625 [endoplasmic reticulum] | several | - | - | -
KLMA_50625_Survaliancecplx formation of misfoled protein_Yos9p_Hrd1p_Hrd3p | 8 Ubiquitin for Transfer [cytoplasm] + KLMA_50625_misf_G5 [endoplasmic reticulum] -> 8 Ubiquitin [cytoplasm] + KLMA 50625 misf G6 [cytoplasm] | several | - | - | -
KLMA 50625 mature LDSV Arf1p Sec3p Sec5p Sec6p Sec8p Sec10p Sec15p Exo70p Exo84p Sec4p Chc1p Clc1p | H2O [cytoplasm] + GTP [cytoplasm] + KLMA 50625 mature[Golgi] [Golgi] -> H+ [cytoplasm] + phosphate [cytoplasm] + GDP [cytoplasm] + KLMA_50625_folding [cell envelope] | several | - | - | -
r_1631_3_fwd_complex_formation | KLMA_50625_folding [cell envelope] -> r 1631 3 fwd complex [cytoplasm] | several | - | - | -
r_1631_3_rvs_complex_formation | KLMA_50625_folding [cell envelope] -> r 1631 3 rvs complex [cytoplasm] | several | - | - | -
KLMA_50637 Signal peptidase | H2O [cytoplasm] + KLMA 50637 translocate 3 [cytoplasm] -> KLMA_50637 [endoplasmic reticulum] + KLMA_50637_sp [endoplasmic reticulum] | several | - | - | -
KLMA_50637_export sp to cytosol | KLMA_50637_sp [endoplasmic reticulum] -> KLMA 50637 sp [cytoplasm] | several | - | - | -
KLMA_50637_GPI_G6_M9_Survaliancecplx formation of misfoled protein_Yos9p_Hrd1p_Hrd3p | 8 Ubiquitin for Transfer [cytoplasm] + KLMA_50637_GPI_G6_M9_misf_G5 [endoplasmic reticulum] -> 8 Ubiquitin [cytoplasm] + KLMA 50637 GPI G6 M9 misf G6 [cytoplasm] | several | - | - | -
KLMA 50637 GPI G6 M9 ERAD sec Dsk2p Rad23p Png1p Uba1p complex | KLMA 50637 GPI G6 M9 misf G6 [cytoplasm] -> 4 N-acetyl-alpha-D-glucosamine 1-phosphate [cytoplasm] + 14 D-mannose [endoplasmic reticulum] + KLMA 50637 misfolding [cytoplasm] | several | - | - | -
KLMA 50637 GPI G6 M8 GNG M3GNA4G2S2 mature LDSV Arf1p Sec3p Sec5p Sec6p Sec8p Sec10p Sec15p Exo70p Exo84p Sec4p Chc1p Clc1p | H2O [cytoplasm] + GTP [cytoplasm] + KLMA 50637 GPI G6 M8 GNG M3GNA4G2S2 mature[Golgi] [Golgi] -> H+ [cytoplasm] + phosphate [cytoplasm] + GDP [cytoplasm] + KLMA_50637_folding [cell envelope] | several | - | - | -
r_1318_11_complex_formation | KLMA_50637_folding [cell envelope] -> r 1318 11 complex [cytoplasm] | several | - | - | -
r_1319_11_fwd_complex_formation | KLMA_50637_folding [cell envelope] -> r 1319 11 fwd complex [cytoplasm] | several | - | - | -
r_1319_11_rvs_complex_formation | KLMA_50637_folding [cell envelope] -> r 1319 11 rvs complex [cytoplasm] | several | - | - | -
r_1327_11_complex_formation | KLMA_50637_folding [cell envelope] -> r 1327 11 complex [cytoplasm] | several | - | - | -
r_1330_11_complex_formation | KLMA_50637_folding [cell envelope] -> r 1330 11 complex [cytoplasm] | several | - | - | -
r_1332_6_complex_formation | KLMA_50637_folding [cell envelope] -> r 1332 6 complex [cytoplasm] | several | - | - | -
r_1342_11_complex_formation | KLMA_50637_folding [cell envelope] -> r 1342 11 complex [cytoplasm] | several | - | - | -
r_1345_6_complex_formation | KLMA_50637_folding [cell envelope] -> r 1345 6 complex [cytoplasm] | several | - | - | -
r_1354_11_complex_formation | KLMA_50637_folding [cell envelope] -> r 1354 11 complex [cytoplasm] | several | - | - | -
r_1356_9_complex_formation | KLMA_50637_folding [cell envelope] -> r 1356 9 complex [cytoplasm] | several | - | - | -
r_1357_12_complex_formation | KLMA_50637_folding [cell envelope] -> r 1357 12 complex [cytoplasm] | several | - | - | -
r_1361_11_complex_formation | KLMA_50637_folding [cell envelope] -> r 1361 11 complex [cytoplasm] | several | - | - | -
r_1363_12_complex_formation | KLMA_50637_folding [cell envelope] -> r 1363 12 complex [cytoplasm] | several | - | - | -
r_1364_11_complex_formation | KLMA_50637_folding [cell envelope] -> r 1364 11 complex [cytoplasm] | several | - | - | -
r_1365_11_complex_formation | KLMA_50637_folding [cell envelope] -> r 1365 11 complex [cytoplasm] | several | - | - | -
r_1367_12_complex_formation | KLMA_50637_folding [cell envelope] -> r 1367 12 complex [cytoplasm] | several | - | - | -
r_1368_9_complex_formation | KLMA_50637_folding [cell envelope] -> r 1368 9 complex [cytoplasm] | several | - | - | -
r_1369_11_complex_formation | KLMA_50637_folding [cell envelope] -> r 1369 11 complex [cytoplasm] | several | - | - | -
r_1371_11_complex_formation | KLMA_50637_folding [cell envelope] -> r 1371 11 complex [cytoplasm] | several | - | - | -
r_1373_11_complex_formation | KLMA_50637_folding [cell envelope] -> r 1373 11 complex [cytoplasm] | several | - | - | -
r_1374_11_complex_formation | KLMA_50637_folding [cell envelope] -> r 1374 11 complex [cytoplasm] | several | - | - | -
r_1375_11_complex_formation | KLMA_50637_folding [cell envelope] -> r 1375 11 complex [cytoplasm] | several | - | - | -
r_1376_11_complex_formation | KLMA_50637_folding [cell envelope] -> r 1376 11 complex [cytoplasm] | several | - | - | -
r_1377_12_complex_formation | KLMA_50637_folding [cell envelope] -> r 1377 12 complex [cytoplasm] | several | - | - | -
r_1378_12_complex_formation | KLMA_50637_folding [cell envelope] -> r 1378 12 complex [cytoplasm] | several | - | - | -
r_1379_11_complex_formation | KLMA_50637_folding [cell envelope] -> r 1379 11 complex [cytoplasm] | several | - | - | -
r_1394_3_fwd_complex_formation | KLMA_50637_folding [cell envelope] -> r 1394 3 fwd complex [cytoplasm] | several | - | - | -
r_1394_3_rvs_complex_formation | KLMA_50637_folding [cell envelope] -> r 1394 3 rvs complex [cytoplasm] | several | - | - | -
r_1401_11_complex_formation | KLMA_50637_folding [cell envelope] -> r 1401 11 complex [cytoplasm] | several | - | - | -
r_1402_11_complex_formation | KLMA_50637_folding [cell envelope] -> r 1402 11 complex [cytoplasm] | several | - | - | -
r_1403_11_complex_formation | KLMA_50637_folding [cell envelope] -> r 1403 11 complex [cytoplasm] | several | - | - | -
r_1559_11_complex_formation | KLMA_50637_folding [cell envelope] -> r 1559 11 complex [cytoplasm] | several | - | - | -
r_1560_11_complex_formation | KLMA_50637_folding [cell envelope] -> r 1560 11 complex [cytoplasm] | several | - | - | -
KLMA_60002_Post_translation_PSTA_sec_BIP_NEFS_complex | 13 ATP [cytoplasm] + 13 H2O [cytoplasm] + KLMA 60002 translocate 3 [cytoplasm] -> 13 H+ [cytoplasm] + 13 ADP [cytoplasm] + 13 phosphate [cytoplasm] + KLMA_60002 [endoplasmic reticulum] | several | - | - | -
KLMA_60002_ERNG_NG_OSTC_complex ER N-glycosylation | Glucose(3)Mannose(9)GlucoseNAc(2)-PP-dolichol [endoplasmic reticulum] + KLMA_60002 [endoplasmic reticulum] -> dolichyl phosphate[endoplasmic reticulum] + KLMA_60002_G3M9 [endoplasmic reticulum] | several | - | - | -

Subsystem: Transport